Cardiolipin Biosynthesis CL(16:0/20:2(11Z,14Z)/20:5(5Z,8Z,11Z,14Z,17Z)/20:2(11Z,14Z)) (SMP0207134)

Organism: Homo sapiens
Category: Metabolite Pathway / Metabolic

Description:
Cardiolipin (CL) is an important component of the inner mitochondrial membrane where it constitutes about 20% of the total lipid composition. It is essential for the optimal function of numerous enzymes that are involved in mitochondrial energy metabolism (Wikipedia). Cardiolipin biosynthesis occurs mainly in the mitochondria, but there also exists an alternative synthesis route for CDP-diacylglycerol that takes place in the endoplasmic reticulum. This second route may supplement this pathway. All membrane-localized enzymes are coloured dark green in the image. First, dihydroxyacetone phosphate (or glycerone phosphate) from glycolysis is used by the cytosolic enzyme glycerol-3-phosphate dehydrogenase [NAD(+)] to synthesize sn-glycerol 3-phosphate. Second, the mitochondrial outer membrane enzyme glycerol-3-phosphate acyltransferase esterifies an acyl-group to the sn-1 position of sn-glycerol 3-phosphate to form 1-acyl-sn-glycerol 3-phosphate (lysophosphatidic acid or LPA). Third, the enzyme 1-acyl-sn-glycerol-3-phosphate acyltransferase converts LPA into phosphatidic acid (PA or 1,2-diacyl-sn-glycerol 3-phosphate) by esterifying an acyl-group to the sn-2 position of the glycerol backbone. PA is then transferred to the inner mitochondrial membrane to continue cardiolipin synthesis. Fourth, magnesium-dependent phosphatidate cytidylyltransferase catalyzes the conversion of PA into CDP-diacylglycerol. Fifth, CDP-diacylglycerol--glycerol-3-phosphate 3-phosphatidyltransferase synthesizes phosphatidylglycerophosphate (PGP). Sixth, phosphatidylglycerophosphatase and protein-tyrosine phosphatase dephosphorylates PGP to form phosphatidylglycerol (PG). Last, cardiolipin synthase catalyzes the synthesis of cardiolipin by transferring a phosphatidyl group from a second CDP-diacylglycerol to PG. It requires a divalent metal cation cofactor.

Reactions among these elements:
1. Dihydroxyacetone phosphate + NADH => Glycerol 3-phosphate + NAD; catalyst: Glycerol-3-phosphate dehydrogenase [NAD(+)], cytoplasmic (GPD1)
2. LysoPA(16:0/0:0) + Eicosadienoyl-CoA => Coenzyme A + PA(16:0/20:2(11Z,14Z)); catalyst: 1-Acyl-sn-glycerol-3-phosphate acyltransferase epsilon

Proteins:
Glycerol-3-phosphate dehydrogenase [NAD(+)], cytoplasmic (GPD1, P21695); 1-Acyl-sn-glycerol-3-phosphate acyltransferase epsilon (AGPAT5, Q9NUQ2); Phosphatidate cytidylyltransferase 2 (CDS2, O95674); CDP-diacylglycerol--glycerol-3-phosphate 3-phosphatidyltransferase, mitochondrial (PGS1, Q32NB8); Phosphatidylglycerophosphatase and protein-tyrosine phosphatase 1 (PTPMT1, Q8WUK0); Cardiolipin synthase (CRLS1, Q9UJA2); Glycerol-3-phosphate acyltransferase

Genes in the diagram:
GPAM

Metabolites:
Coenzyme A; Cytidine monophosphate; Cytidine triphosphate; Dihydroxyacetone phosphate; Eicosadienoyl-CoA; Glycerol 3-phosphate; Hydrogen Ion; LysoPA(16:0/0:0); NAD; NADH; PA(16:0/20:2(11Z,14Z)); PG(16:0/16:0); Phosphate; Pyrophosphate; Water

References:
PMID 16678169, PMID 21173190, PMID 22409430, PMID 18238778, PMID 24549054, PMID 7772607, PMID 14702039, PMID 17974005